One subsystem of AGORA 1.03 Yersinia enterocolitica subsp. enterocolitica 8081, a genome-scale metabolic model of Yersinia enterocolitica subsp. enterocolitica 8081: 11 reactions and 13 genes.

- L-alanine + H+ + Pimeloyl-CoA <=> 8-Amino-7-oxononanoate + CO2 + CoA in the cytosol. 8-amino-7-oxononanoate synthase (EC 2.3.1.47), encoded by g.26596.CDS.3056.
- 8-Amino-7-oxononanoate + S-Adenosyl-L-methionine <=> S-Adenosyl-4-methylthio-2-oxobutanoate + 7,8-Diaminononanoate in the cytosol. adenosylmethionine-8-amino-7-oxononanoate transaminase (EC 2.6.1.62), encoded by 393305.7.peg.3092.
- ATP + CO2 + 7,8-Diaminononanoate => ADP + Dethiobiotin + 3 H+ + phosphate in the cytosol. dethiobiotin synthase (EC 6.3.3.3), encoded by 393305.7.peg.2188 or 393305.7.peg.3088.
- S-Adenosyl-L-methionine + Dethiobiotin + Sulfur => Biotin + 5-Deoxyadenosine + H+ + L-methionine in the cytosol. Biotin synthase (EC 2.8.1.6), encoded by 393305.7.peg.3091.
- L-alanine + H+ + Pimeloyl-ACP <=> 8-Amino-7-oxononanoate + acyl carrier protein + CO2 in the cytosol. 8-amino-7-oxononanoate synthase (pimeloyl-ACP) (EC 2.3.1.47), encoded by 393305.7.peg.3090.
- d-biotin d-sulfoxide + H+ + NADH => Biotin + H2O + NAD+ in the cytosol. Biotin sulfoxide reductase, encoded by g.26596.CDS.3809.
- d-biotin d-sulfoxide + H+ + NADPH => Biotin + H2O + NADP+ in the cytosol. Biotin sulfoxide reductase (EC 1.-.-.-), encoded by g.26596.CDS.3809.
- Holocarboxylase (biotin covalent bound to Lys residue of apoC) + ATP + Bicarbonate => ADP + Carboxybiotin-carboxyl-carrier protein + H+ + phosphate in the cytosol. biotin-carboxyl-carrier-protein:carbon-dioxide ligase (ADP-forming), encoded by g.26596.CDS.593 and g.26596.CDS.4400 and unknown gene and g.26596.CDS.4248.
- Biocytin + H2O => Biotin + L-lysinium(1+) in the cytosol. Biotinidase (Biotin) (EC 3.5.1.12), encoded by g.26596.CDS.207.
- Enoylpimeloyl-ACP methyl ester + H+ + NADPH => NADP+ + Pimeloyl-ACP methyl ester in the cytosol. Enoyl-ACP-reductase (FabI), encoded by 393305.7.peg.3089.
- H2O + Pimeloyl-ACP methyl ester => H+ + methanol + Pimeloyl-ACP in the cytosol. Cleavage of ester from pimeloyl-ACP methyl ester (BioH), encoded by 393305.7.peg.4253.

Genes: 393305.7.peg.3092, g.26596.CDS.3056, 393305.7.peg.3090, g.26596.CDS.3809, g.26596.CDS.593, g.26596.CDS.4400, g.26596.CDS.4248, g.26596.CDS.207, 393305.7.peg.3091, 393305.7.peg.2188, 393305.7.peg.3088, 393305.7.peg.3089, 393305.7.peg.4253

Subsystem: Biotin metabolism